Organism: Homo sapiens
Category: Metabolic

Description:
A triglyceride (TG, triacylglycerol, TAG, or triacylglyceride) is an ester derived from glycerol and three fatty acids. Triglycerides are the main constituents of body fat in humans and other animals, as well as vegetable fat. They are also present in the blood to enable the bidirectional transference of adipose fat and blood glucose from the liver, and are a major component of human skin oils. (Wikipedia) De novo biosynthesis of triglycerides is also known as the phosphatidic acid pathway, and it is mainly associated with the liver and adipose tissue. All membrane-localized enzymes are coloured dark green in the image. First, dihydroxyacetone phosphate (or glycerone phosphate) from glycolysis is used by the cytosolic enzyme glycerol-3-phosphate dehydrogenase [NAD(+)] to synthesize sn-glycerol 3-phosphate. Second, the mitochondrial outer membrane enzyme glycerol-3-phosphate acyltransferase esterifies an acyl-group to the sn-1 position of sn-glycerol 3-phosphate to form 1-acyl-sn-glycerol 3-phosphate (lysophosphatidic acid or LPA). The next three steps are localized to the endoplasmic reticulum membrane. The enzyme 1-acyl-sn-glycerol-3-phosphate acyltransferase converts LPA into phosphatidic acid (1,2-diacyl-sn-glycerol 3-phosphate) by esterifying an acyl-group to the sn-2 position of the glycerol backbone. Next, magnesium-dependent phosphatidate phosphatase catalyzes the conversion of phosphatidic acid into diacylglycerol. Last, the enzyme diacylglycerol O-acyltransferase synthesizes triacylglycerol from diacylglycerol and a fatty acyl-CoA.

Proteins:
Glycerol-3-phosphate acyltransferase 1, mitochondrial (GPAM, Q9HCL2); Glycerol-3-phosphate dehydrogenase [NAD(+)], cytoplasmic (GPD1, P21695); 1-acyl-sn-glycerol-3-phosphate acyltransferase alpha (AGPAT1, Q99943); Diacylglycerol O-acyltransferase 1 (DGAT1, O75907); Phosphatidate phosphatase LPIN1 (LPIN1, Q14693)

Metabolites:
Coenzyme A; DG(8:0/i-17:0/0:0); Dihydroxyacetone phosphate; Glycerol 3-phosphate; Hydrogen Ion; Isoheptadecanoyl-CoA; LPA(8:0/0:0); NAD; NADH; Octanoyl-CoA; PA(8:0/i-17:0); Palmityl-CoA; Phosphate; TG(8:0/i-17:0/16:0); Water

Reactions and transport:
1. NADH + Dihydroxyacetone phosphate + Hydrogen Ion => NAD + Glycerol 3-phosphate; catalyst: Glycerol-3-phosphate dehydrogenase [NAD(+)], cytoplasmic (GPD1)
2. Octanoyl-CoA + Glycerol 3-phosphate => Coenzyme A + LPA(8:0/0:0); catalyst: Glycerol-3-phosphate acyltransferase 1, mitochondrial (GPAM)
3. LPA(8:0/0:0) + Isoheptadecanoyl-CoA => Coenzyme A + PA(8:0/i-17:0); catalyst: 1-acyl-sn-glycerol-3-phosphate acyltransferase alpha (AGPAT1)
4. Water + PA(8:0/i-17:0) => DG(8:0/i-17:0/0:0) + Phosphate; catalyst: Phosphatidate phosphatase LPIN1 (LPIN1)
5. DG(8:0/i-17:0/0:0) + Palmityl-CoA => Coenzyme A + TG(8:0/i-17:0/16:0); catalyst: Diacylglycerol O-acyltransferase 1 (DGAT1)

Linked pathways:
Glycolysis via Dihydroxyacetone phosphate

References:
PMID 18238778, PMID 21873652, PMID 16214399, PMID 8944226, PMID 24549054, PMID 7772607, PMID 14702039, PMID 17974005

Pathway: De Novo Triacylglycerol Biosynthesis TG(8:0/i-17:0/16:0) (SMP0037667, PW038570)